Citric Acid Cycle in an organism or community that the file does not name
Subsystem of iECABU_c1320 (pascalaldo/bigg_models_data), a genome-scale metabolic model of an organism or community that the file does not name. It holds 14 reactions and 21 genes.

- 2-Demethylmenaquinol 8 + Fumarate -> Succinate + 2-Demethylmenaquinone 8 in the cytosol. fumarate reductase (EC 1.3.99.1), encoded by ECABU_c47100 and ECABU_c47110 and ECABU_c47120 and ECABU_c47130.
- CoA + Succinate + ATP <-> ADP + Phosphate + Succinyl-CoA in the cytosol. succinyl-CoA synthetase (ADP-forming) (EC 6.2.1.5), encoded by ECABU_c07730 and ECABU_c07740.
- H2O + Fumarate <-> L-Malate in the cytosol. fumarase (EC 4.2.1.2), encoded by ECABU_c18640 or ECABU_c18630.
- L-Malate + NAD+ <-> H+ + Oxaloacetate + NADH in the cytosol. malate dehydrogenase (EC 1.1.1.299, 1.1.1.37), encoded by ECABU_c36450.
- Acetyl-CoA + Oxaloacetate + H2O -> CoA + Citrate + H+ in the cytosol. citrate synthase (EC 2.3.3.1, 2.3.3.16, 2.3.3.3), encoded by ECABU_c07650.
- Citrate <-> H2O + cis-Aconitate in the cytosol. aconitase (half-reaction A, Citrate hydro-lyase) (EC 4.2.1.3), encoded by ECABU_c01310 or ECABU_c15590.
- H2O + cis-Aconitate <-> Isocitrate in the cytosol. aconitase (half-reaction B, Isocitrate hydro-lyase) (EC 4.2.1.3), encoded by ECABU_c01310 or ECABU_c15590.
- NADP+ + Isocitrate <-> 2-Oxoglutarate + CO2 + NADPH in the cytosol. isocitrate dehydrogenase (NADP) (EC 1.1.1.42), encoded by ECABU_c13500.
- CoA + 2-Oxoglutarate + NAD+ -> Succinyl-CoA + CO2 + NADH in the cytosol. 2-Oxogluterate dehydrogenase (EC 1.2.1.52, 1.2.4.2, 1.8.1.4), encoded by ECABU_c01290 and ECABU_c07710 and ECABU_c07720.
- Citrate -> Oxaloacetate + Acetate in the cytosol. Citrate lyase (EC 4.1.3.6), encoded by (ECABU_c06660 and ECABU_c06680 and ECABU_c06690) and ECABU_c06650.
- O2 + L-Malate <-> Oxaloacetate + Hydrogen peroxide in the cytosol. malate oxidase (EC 1.1.5.4), no gene assigned.
- Ubiquinone-8 + L-Malate -> Oxaloacetate + Ubiquinol-8 in the cytosol. Malate dehydrogenase (ubiquinone 8 as acceptor), encoded by ECABU_c25450.
- L-Malate + Menaquinone 8 -> Menaquinol 8 + Oxaloacetate in the cytosol. Malate dehydrogenase (menaquinone 8 as acceptor), encoded by ECABU_c25450.
- Menaquinol 8 + Fumarate -> Succinate + Menaquinone 8 in the cytosol. fumarate reductase, encoded by ECABU_c47100 and ECABU_c47110 and ECABU_c47120 and ECABU_c47130.